pkno (Chenmengpin/computational-biology): genome-scale metabolic model of an organism or community that the file does not name
File pkno.mat in the GitHub repository Chenmengpin/computational-biology.

The model has 1079 reactions, 909 metabolites and 459 genes. Metabolites by compartment: cytosol 531, chloroplast 109, extracellular space 107, mitochondrion 82, Golgi apparatus 45, endoplasmic reticulum 26, lysosome 9.

Subsystems (reactions, genes):
- Transport: 226, 63
- Exchange: 134, 1
- Fatty Acid  Biosynthesis: 37, 15
- Redox Metabolism: 27, 22
- Folate Biosynthesis: 22, 14
- Inositol Metabolism: 22, 12
- Phospholipid Biosynthesis;Phosphatidylethanolamine and phosphatidylserine metabolism: 21, 8
- Glycolysis: 20, 19
- Porphyrin Metabolism: 19, 26
- Sphingolipid Metabolism;Sphingomyelin and ceramide metabolism: 18, 2
- Purine and Pyrimidine Biosynthesis;Purine metabolism: 17, 17
- Phospholipid Metabolism;Phosphatidylcholine metabolism;Phosphatidylethanolamine and phosphatidylserine metabolism;Utilization of phospholipids: 16, 4
- Demand: 16, 0
- Glycosylphosphatidylinositol (GPI)-anchor biosynthesis: 14, 8
- Phospholipid Biosynthesis;Phosphatidylethanolamine and phosphatidylserine metabolism;Phosphatidylcholine metabolism: 13, 1
- Terpenoid backbone biosynthesis: 13, 4
- TCA Cycle: 12, 18
- Phospholipid Biosynthesis;Fatty acids elongation;Fatty acid synthesis;Phosphatidylethanolamine and phosphatidylserine metabolism;Sphingomyelin and ceramide metabolism;Utilization of phospholipids: 12, 5
- Purine and Pyrimidine Biosynthesis;Pyrimidine metabolism;Redox Metabolism: 12, 6
- Purine and Pyrimidine Biosynthesis;Pyrimidine metabolism: 11, 7
- Ubiquinone Biosynthesis: 11, 8
- Phospholipid Biosynthesis;Phosphatidylethanolamine and phosphatidylserine metabolism;Utilization of phospholipids: 11, 2
- Miscellaneous: 10, 5
- Amino Acid Metabolism;Phenylalanine and Tyrosine metabolism;Pyridoxal phosphate (Vitamin B6) metabolism;Glutamate metabolism;Pyruvate metabolism;Asparagine and Aspartate metabolism: 10, 1
- Phospholipid Biosynthesis;Fatty acid synthesis in the apicoplast;Phosphatidylethanolamine and phosphatidylserine metabolism;Utilization of phospholipids: 9, 1
- Menaquinone Biosynthesis: 9, 0
- Phospholipid Biosynthesis;Dolichol metabolism;Utilization of phospholipids: 9, 2
- Isoprenoid Biosynthesis: 8, 7
- Phospholipid Metabolism;Utilization of phospholipids: 8, 4
- Sphingomyelin and ceramide metabolism: 7, 4
- Purine and Pyrimidine Biosynthesis;Methionine and Polyamine metabolism;Purine metabolism: 7, 2
- Pentose Phosphate Pathway: 7, 6
- Polyphosphate Metabolism: 7, 4
- Nicotinate and Nicotinamide metabolism: 7, 6
- Purine and Pyrimidine Biosynthesis;Dolichol metabolism;Purine metabolism;Pyrimidine metabolism: 7, 2
- Pyridoxine Metabolism;Pyridoxal phosphate (Vitamin B6) metabolism: 7, 5
- Pantothenate and CoA Biosynthesis: 6, 7
- Amino Acid Metabolism;Arginine and proline metabolism: 6, 3
- Oxidative Phosphorylation;Mitochondrial electron flow: 6, 11
- Chorismate Biosynthesis: 6, 1
- Phospholipid Metabolism;Inositol metabolism;Utilization of phospholipids;Phosphatidylethanolamine and phosphatidylserine metabolism: 6, 1
- Phospholipid Metabolism;Inositol metabolism;Phosphatidylcholine metabolism;Phosphatidylethanolamine and phosphatidylserine metabolism;Utilization of phospholipids: 6, 1
- Glycerolipid metabolism;Phosphatidylcholine metabolism;Phosphatidylethanolamine and phosphatidylserine metabolism;Utilization of phospholipids: 6, 3
- Fructose and Mannose Metabolism: 5, 5
- Phospholipid Biosynthesis;Fatty acid synthesis;Phosphatidylethanolamine and phosphatidylserine metabolism: 5, 2
- Inositol metabolism: 5, 5
- Phospholipid Biosynthesis: 5, 3
- Riboflavin Metabolism: 4, 5
- Purine metabolism: 4, 2
- Triacylglycerol Synthesis;Phosphatidylethanolamine and phosphatidylserine metabolism;Utilization of phospholipids: 4, 1
- Redox Metabolism;Glyoxalase metabolism: 4, 4
- Thiamine Biosynthesis: 4, 6
- Aminosugar Metabolism;Glycolysis;Mannose and Fructose metabolism: 4, 1
- Purine and Pyrimidine Biosynthesis;Pyridoxal phosphate (Vitamin B6) metabolism;Thiamine metabolism: 4, 1
- Amino Acid Metabolism;Leucine, Isoleucine and Valine metabolism;Thiamine metabolism: 4, 4
- Sphingomyelin and ceramide metabolism;Dolichol metabolism: 4, 1
- Pyridoxal phosphate (Vitamin B6) metabolism: 4, 2
- Aminosugar Metabolism: 3, 3
- Amino Acid Metabolism;Methionine and Polyamine metabolism: 3, 3
- Glycolysis;Glyoxalase metabolism;Pyridoxal phosphate (Vitamin B6) metabolism: 3, 2
- Chorismate Biosynthesis;Shikimate biosynthesis: 3, 2
- Leucine, Isoleucine and Valine metabolism;Fatty acids elongation: 3, 2
- Alternate Carbon;Glycolysis: 3, 2
- Amino Acid Metabolism;Nitrogen metabolism;Glutamate metabolism: 3, 3
- Porphyrin Metabolism;Biogenesis of cytochrome oxidase: 3, 2
- Amino Acid Metabolism;Folate biosynthesis;Pyridoxal phosphate (Vitamin B6) metabolism;Shikimate biosynthesis: 3, 1
- Inorganic Ion Transport and Metabolism;Terpenoid metabolism;Purine metabolism: 3, 3
- Selenoamino acid metabolism: 3, 1
- Aminosugars metabolism;N-glycan synthesis: 3, 4
- Sphingolipid Metabolism: 3, 0
- Lysine degradation: 3, 0
- Utilization of Phospholipids: 3, 1
- Pyruvate metabolism: 2, 2
- Chorismate Biosynthesis;Folate biosynthesis;Pyridoxal phosphate (Vitamin B6) metabolism;Shikimate biosynthesis: 2, 2
- Purine and Pyrimidine Biosynthesis: 2, 1
- Polyphosphate Metabolism;Catabolism of polyphosphates: 2, 2
- Phospholipid Biosynthesis;Phosphatidylcholine metabolism: 2, 2
- Purine and Pyrimidine Biosynthesis;Pyrimidine metabolism;Mitochondrial electron flow: 2, 1
- Methionine and Polyamine metabolism: 2, 4
- Glycosylphosphatidylinositol (GPI)-anchor biosynthesis;Dolichol metabolism;Sphingomyelin and ceramide metabolism: 2, 1
- Dolichol metabolism: 2, 0
- Phospholipid Biosynthesis;Dolichol metabolism: 2, 2
- Phenylalanine and Tyrosine metabolism;Pyridoxal phosphate (Vitamin B6) metabolism;Glutamate metabolism;Pyruvate metabolism;Asparagine and Aspartate metabolism: 2, 1
- Amino Acid Metabolism: 2, 1
- Amino Acid Metabolism;Nitrogen metabolism;Mitochondrial electron flow;TCA cycle: 2, 2
- Amino Acid Metabolism;Biosynthesis of Fe-S proteins;Glutamate metabolism: 2, 1
- Pyridoxine Metabolism;Pyridoxal phosphate (Vitamin B6) metabolism;Thiamine metabolism: 2, 2
- Lipoprotein;Lipoic acid metabolism;Redox Metabolism: 2, 2
- Purine metabolism;Catabolism of polyphosphates: 2, 2
- Carbohydrate Metabolism;Pyruvate metabolism: 2, 2
- Phospholipid Biosynthesis;Phosphatidylethanolamine and phosphatidylserine metabolism;Pyridoxal phosphate (Vitamin B6) metabolism: 2, 1
- Phospholipid Biosynthesis;Fatty acid synthesis;Phosphatidylethanolamine and phosphatidylserine metabolism;Utilization of phospholipids: 2, 1
- Polyamine Metabolism;Methionine and Polyamine metabolism: 2, 1
- Thiamine Biosynthesis;Pyridoxal phosphate (Vitamin B6) metabolism: 2, 1
- Pentose Phosphate Pathway;Thiamine metabolism: 2, 1
- Aminosugars metabolism: 2, 2
- Methionine and Polyamine metabolism;Purine metabolism: 2, 1
- Phospholipid Metabolism;Phosphatidylethanolamine and phosphatidylserine metabolism: 2, 3
- Fatty acids elongation;Fatty acid synthesis;Sphingomyelin and ceramide metabolism: 2, 2
- Biosynthesis of Fe-S proteins;Isoprenoids metabolism: 2, 1
- pterin metabolism: 2, 1
- Leucine, Isoleucine and Valine metabolism: 1, 1
- Phenylalanine and Tyrosine metabolism;Pyridoxal phosphate (Vitamin B6) metabolism;Glutamate metabolism;Pyruvate metabolism;Asparagine and Aspartate metabolism;: 1, 1
- Pyridoxal phosphate (Vitamin B6) metabolism;Thiamine metabolism: 1, 1
- Pyruvate Metabolism: 1, 1
- Purine and Pyrimidine Biosynthesis;Purine metabolism;Methionine and Polyamine metabolism: 1, 1
- Purine and Pyrimidine Biosynthesis;Purine metabolism;Pyrimidine metabolism: 1, 1
- Polyamine Metabolism;Methionine and Polyamine metabolism;Pyridoxal phosphate (Vitamin B6) metabolism: 1, 1
- Purine and Pyrimidine Biosynthesis;Purine metabolism;Asparagine and Aspartate metabolism: 1, 1
- Porphyrin Metabolism;Glycine and Serine metabolism;Pyridoxal phosphate (Vitamin B6) metabolism: 1, 1
- Amino Acid Metabolism;Asparagine and Aspartate metabolism: 1, 1
- Purine and Pyrimidine Biosynthesis;Methionine and Polyamine metabolism;Pyrimidine metabolism;Asparagine and Aspartate metabolism: 1, 1
- Oxidative Phosphorylation;ATP synthase complex: 1, 9
- Amino Acid Metabolism;Nitrogen metabolism;Pyrimidine metabolism;Glutamate metabolism: 1, 1
- Oxidative Phosphorylation;Biogenesis of cytochrome oxidase;Mitochondrial disulfide relay system;Mitochondrial electron flow: 1, 8
- Oxidative Phosphorylation: 1, 6
- Phospholipid Biosynthesis;Utilization of phospholipids;Fatty acids elongation;Fatty acid synthesis: 1, 3
- Folate Biosynthesis;Pyrimidine metabolism: 1, 1
- Pentose Phosphate Cycle: 1, 1
- Fructose and Mannose Metabolism;Pyridoxal phosphate (Vitamin B6) metabolism;Thiamine metabolism: 1, 2
- Glycolysis;Fatty acid synthesis;Utilization of phospholipids: 1, 2
- Glycolysis;Fatty acid synthesis;Utilization of phospholipids;Mitochondrial electron flow: 1, 2
- Glycolysis;Mitochondrial electron flow: 1, 1
- Sphingolipid Metabolism;Aminosugars metabolism: 1, 2
- Aminosugar Metabolism;Glutamate metabolism: 1, 1
- Glutathione Metabolism;Redox Metabolism;Glutamate metabolism: 1, 1
- Glutathione Metabolism;Redox Metabolism: 1, 2
- Purine metabolism;Porphyrin metabolism: 1, 2
- Fatty acid synthesis;Pyrimidine metabolism;Pyruvate metabolism: 1, 0
- Hemoglobin digestion: 1, 1
- Lipoprotein;Biosynthesis of Fe-S proteins;Lipoic acid metabolism: 1, 1
- Lipoprotein;Lipoic acid metabolism: 1, 1
- Amino Acid Metabolism;Lysine metabolism;Pyridoxal phosphate (Vitamin B6) metabolism: 1, 2
- Cysteine and methionine metabolism: 1, 1
- Fatty acid synthesis;Utilization of phospholipids: 1, 1
- Nitrogen metabolism: 1, 2
- Amino Acid Metabolism;Methionine and Polyamine metabolism;Pyridoxal phosphate (Vitamin B6) metabolism: 1, 1
- Amino Acid Metabolism;Pyridoxal phosphate (Vitamin B6) metabolism;Arginine and proline metabolism; TCA cycle: 1, 1
- Phospholipid Biosynthesis;Methionine and Polyamine metabolism;Phosphatidylcholine metabolism: 1, 1
- Inorganic Ion Transport and Metabolism;Catabolism of polyphosphates: 1, 1
- Pentose Phosphate Pathway;Glycolysis: 1, 1
- Sphingolipid Metabolism;Sphingomyelin and ceramide metabolism;Pyridoxal phosphate (Vitamin B6) metabolism: 1, 1
- Thiamine Biosynthesis;Pyrimidine metabolism: 1, 1
- Mitochondrial electron flow;Pyruvate Metabolism;TCA: 1, 3
- Dolichol metabolism;Purine metabolism;Pyrimidine metabolism: 1, 2
- Porphyrin metabolism: 1, 1
- Glycolysis;Pyruvate metabolism: 1, 0
- aminosugar metabolism: 1, 1
- Pyrimidine metabolism: 1, 1
- N-glycan synthesis;Aminosugars metabolism: 1, 2
- Lysine metabolism: 1, 1
- Thiamine Biosynthesis;Pyridoxal phosphate (Vitamin B6) metabolism;Biosynthesis of Fe-S proteins: 1, 4
- Biotin metabolism;Fatty acid synthesis: 1, 2
- Thiamine Metabolism: 1, 2
- Propionate metabolism;Pyruvate metabolism;Polyphosphate Metabolism: 1, 1
- Protein synthesis: 1, 0
- Phospholipid Biosynthesis;Phosphatidylcholine metabolism;Phosphatidylethanolamine and phosphatidylserine metabolism;Utilization of phospholipids: 1, 3
- Arginine and proline metabolism: 1, 0
- Reactions with no subsystem: 1, 0

Biomass reaction biomass: 0.00463 N-(hexadecanoyl)-sphing-4-enine-1-phosphocholine [Golgi apparatus] + 1.4e-05 Triacylglycerol(18:0/18:1(9Z)/16:0)or1-palmitoyl-2-stearoyl-3-oleoyl-glycerol [cytosol] + 0.010863 phosphatidylcholine(plasmodium,C16:0,C18:0) [cytosol] + 0.010863 phosphatidylcholine(plasmodium,C16:0,C20:4) [cytosol] + 0.006549 phosphatidylethanolamine(plasmodium,C20:4,C20:4) [cytosol] + 0.0032 N-(octadecanoyl)-sphing-4-enine-1-phosphocholine [Golgi apparatus] + 0.003171 N-(tetracosanoyl)-sphing-4-enine-1-phosphocholine [Golgi apparatus] + 4e-05 1-hexadecanoyl-2,3-dioctadecanoyl-sn-glycerol [cytosol] + 1.4e-05 1,2-dioctadecanoyl-3-(9Z-octadecenoyl)-sn-glycerol [cytosol] + 3.2e-05 1-(9Z-octadecenoyl)-2,3-di-(9Z,12Z-octadecadienoyl)-sn-glycerol [cytosol] + 0.0001 pentaglutamylfolate(THF) [cytosol] + 0.209 L-Alanine [cytosol] + 0.194 L-Arginine [cytosol] + 0.287 L-Asparagine [cytosol] + 0.217 L-Aspartate [cytosol] + 32.369 ATP [cytosol] + 0.0001 CoenzymeA [cytosol] + 0.071 CTP [cytosol] + 0.073 L-Cysteine [cytosol] + 0.015 dATP [cytosol] + 0.011 dCTP [cytosol] + 0.011 dGTP [cytosol] + 0.015 dTTP [cytosol] + 0.0001 Flavinadeninedinucleotideoxidized [cytosol] + 0.0001 GDP-L-fucose [cytosol] + 0.0001 GDP-D-mannose [cytosol] + 0.13 L-Glutamine [cytosol] + 0.306 L-Glutamate [cytosol] + 0.262 Glycine [cytosol] + 0.0001 Reducedglutathione [cytosol] + 0.085 GTP [cytosol] + 32.369 H2O [cytosol] + 0.108 L-Histidine [cytosol] + 0.222 L-Isoleucine [cytosol] + 0.326 L-Leucine [cytosol] + 0.358 L-Lysine [cytosol] + 0.08 L-Methionine [cytosol] + 0.0001 Nicotinamideadeninedinucleotide [cytosol] + 0.0001 Nicotinamideadeninedinucleotidephosphate [cytosol] + 0.000572 phosphatidylinositol(plasmodium,C16:0,C16:0) [cytosol] + 0.000572 phosphatidylinositol(plasmodium,C16:0,C18:0) [cytosol] + 0.000572 phosphatidylinositol(plasmodium,C16:0,C18:1) [cytosol] + 0.000772 phosphatidylinositol(plasmodium,C18:0,C18:0) [cytosol] + 0.000772 phosphatidylinositol(plasmodium,C18:0,C18:1) [cytosol] + 0.001741 phosphatidylinositol(plasmodium,C18:1,C18:1) [cytosol] + 0.010863 phosphatidylcholine(plasmodium,C16:0,C16:0) [cytosol] + 0.010863 phosphatidylcholine(plasmodium,C16:0,C18:1) [cytosol] + 0.010863 phosphatidylcholine(plasmodium,C16:0,C18:2) [cytosol] + 0.017954 phosphatidylcholine(plasmodium,C18:1,C18:1) [cytosol] + 0.017954 phosphatidylcholine(plasmodium,C18:1,C18:2) [cytosol] + 0.015775 phosphatidylcholine(plasmodium,C18:2,C18:2) [cytosol] + 0.006724 phosphatidylethanolamine(plasmodium,C16:0,C16:0) [cytosol] + 0.006724 phosphatidylethanolamine(plasmodium,C16:0,C18:1) [cytosol] + 0.006724 phosphatidylethanolamine(plasmodium,C16:0,C18:2) [cytosol] + 0.007206 phosphatidylethanolamine(plasmodium,C18:1,C18:1) [cytosol] + 0.007206 phosphatidylethanolamine(plasmodium,C18:1,C18:2) [cytosol] + 0.008869 phosphatidylethanolamine(plasmodium,C18:2,C18:2) [cytosol] + 0.169 L-Phenylalanine [cytosol] + 0.0001 Protoheme [cytosol] + 0.143 L-Proline [cytosol] + 0.001543 phosphatidylserine(plasmodium,C18:0,C18:1) [cytosol] + 0.001543 phosphatidylserine(plasmodium,C18:0,C20:4) [cytosol] + 0.001231 phosphatidylserine(plasmodium,C18:1,C18:1) [cytosol] + 0.001231 phosphatidylserine(plasmodium,C18:1,C20:4) [cytosol] + 0.001451 phosphatidylserine(plasmodium,C20:4,C20:4) [cytosol] + 0.044 Putrescine [cytosol] + 0.0001 Pyridoxal5-phosphate [cytosol] + 0.32 L-Serine [cytosol] + 0.027 Spermidine [cytosol] + 0.0001 Thiaminediphosphate [cytosol] + 0.171 L-Threonine [cytosol] + 0.025 L-Tryptophan [cytosol] + 0.159 L-Tyrosine [cytosol] + 0.072 UTP [cytosol] + 0.208 L-Valine [cytosol] + 0.01 cardiolipin(plasmodium) [mitochondrion] + 0.0001 lipoate(proteinbound) [mitochondrion] + 0.0001 Ubiquinol-8 [mitochondrion] + 0.133 mannosyl,phosphoethanolaminyl,trimannosyl-glucosaminyl-acylphosphatidylinositol(plasmodium,C18:0,C18:1,C16:0) [endoplasmic reticulum] => 32.369 ADP [cytosol] + 32.369 H+ [cytosol] + 32.369 Phosphate [cytosol]